pcSecPichia_NG (edkerk/pcSecYeastSpecies): Reactions with no subsystem (part 101 of 116)
Organism: Komagataella phaffii GS115
18053 reactions and 849 genes.

16591. PAS chr2-1 0379 M9 ERAD2B
   PAS_chr2-1_0379_M9_misf => PAS_chr2-1_0379_M9_misf_G1  (endoplasmic reticulum)

16592. PAS_chr2-1_0379_M9_ER demanosylation_s_ERAD3A_sec_Mns1p_complex
   2 H2O + PAS_chr2-1_0379_M9_misf_G1 => 2 D-Mannose + PAS_chr2-1_0379_M9_misf_G2  (endoplasmic reticulum)

16593. PAS_chr2-1_0379_M9_ERNG_FL_NG_Htm1p_Pdi1P complex ER demanosylation
   2 H2O + PAS_chr2-1_0379_M9_misf_G2 => 2 D-Mannose + PAS_chr2-1_0379_M9_misf_G3  (endoplasmic reticulum)

16594. PAS chr2-1 0379 M9 GPImisfoldII
   PAS_chr2-1_0379_M9_misf_G3 => PAS_chr2-1_0379_M9_misf_G4  (endoplasmic reticulum)

16595. PAS_chr2-1_0379_M9_Survaliancecplx formation of misfoled protein_Yos9p_Hrd3p_Hrd1p_Usa1p_Der1p
   PAS_chr2-1_0379_M9_misf_G4 => PAS_chr2-1_0379_M9_misf_G5  (endoplasmic reticulum)

16596. PAS chr2-1 0379 M9 cycle accumulation
   PAS_chr2-1_0379_M9_misf => PAS_chr2-1_0379_M9_misf2  (endoplasmic reticulum)

16597. PAS chr2-1 0379 M9 cycle accumulation sec acc kar2p complex
   140 ATP + 140 H2O + PAS_chr2-1_0379_M9_misf2 => 140 ADP + 140 Phosphate + 140 H+ + PAS_chr2-1_0379_M9_misfolding_acc  (endoplasmic reticulum)

16598. PAS_chr2-1_0417_Post_translation_PSTA_sec_RAC_complex
   PAS_chr2-1_0417_peptide => PAS_chr2-1_0417_translocate_1  (cytoplasm)

16599. PAS_chr2-1_0417_Post_translation_PSTA_sec_Ssa1_Ydj1_Snl1_complex
   H2O + ATP + PAS_chr2-1_0417_translocate_1 => H+ + Phosphate + ADP + PAS_chr2-1_0417_translocate_2  (cytoplasm)

16600. PAS_chr2-1_0417_Post_translation_PSTA_sec_SEC61SEC63C_complex
   PAS_chr2-1_0417_translocate_2 => PAS_chr2-1_0417_translocate_3  (cytoplasm)

16601. PAS_chr2-1_0417_OG_EROG_Pmt2p_Pmt5p_Pmt1p_Pmt6p_Pmt4p_complex ER O-glycosylation
   Dolichyl phosphate D-mannose + PAS_chr2-1_0417 => Dolichyl phosphate + PAS_chr2-1_0417_OG_M1  (endoplasmic reticulum)

16602. PAS_chr2-1_0417_OG_M1_ERNG_NG_OSTC_complex ER N-glycosylation
   2 (Glc)3(GlcNAc)2(Man)9(PP-Dol)1 + PAS_chr2-1_0417_OG_M1 => 2 Dolichyl phosphate + PAS_chr2-1_0417_OG_M1_G3M9  (endoplasmic reticulum)

16603. PAS_chr2-1_0417_OG_M1_ERNG_FLI_NG_Cwh41p_complex ER Glycan trimming I
   2 H2O + PAS_chr2-1_0417_OG_M1_G3M9 => 2 D-Glucose + PAS_chr2-1_0417_OG_M1_G2M9  (endoplasmic reticulum)

16604. PAS_chr2-1_0417_OG_M1_ERNG_FLII_NG_Rot2p_complex ER Glycan trimming II
   2 H2O + PAS_chr2-1_0417_OG_M1_G2M9 => 2 D-Glucose + PAS_chr2-1_0417_OG_M1_G1M9  (endoplasmic reticulum)

16605. PAS_chr2-1_0417_OG_M1_ERNG_FLIII_NG_Rot2p_complex ER Glycan trimming III
   2 H2O + PAS_chr2-1_0417_OG_M1_G1M9 => 2 D-Glucose + PAS_chr2-1_0417_OG_M1_M9  (endoplasmic reticulum)

16606. PAS_chr2-1_0417_OG_M1_ERNG_FLIV_NG_Mns1p_complex ER demanosylation I
   2 H2O + PAS_chr2-1_0417_OG_M1_M9 => 2 D-Mannose + PAS_chr2-1_0417_OG_M1_M8  (endoplasmic reticulum)

16607. PAS_chr2-1_0417_OG_M1_M8_COPII_TransM_ERGL1B_sec_Sec12p_Sar1p_Sec23p_Sec24p_Bet1p_Bos1p_complex Pre budding complex forming for soluble proteins
   H2O + GTP + PAS_chr2-1_0417_OG_M1_M8 => Phosphate + H+ + GDP + PAS_chr2-1_0417_OG_M1_M8_COP_coated  (endoplasmic reticulum)

16608. PAS_chr2-1_0417_OG_M1_M8_COPII_TransM_ERGL1B_sec_Sec12p_Sar1p_Shl23p_Lst1p_Bet1p_Bos1p_complex Pre budding complex forming for soluble proteins
   H2O + GTP + PAS_chr2-1_0417_OG_M1_M8 => Phosphate + H+ + GDP + PAS_chr2-1_0417_OG_M1_M8_COP_coated  (endoplasmic reticulum)

16609. PAS chr2-1 0417 OG M1 M9 ERAD misfold sec Kar2p complex
   15 ATP + 15 H2O + PAS_chr2-1_0417_OG_M1_M9 => 15 ADP + 15 Phosphate + 15 H+ + PAS_chr2-1_0417_OG_M1_M9_misf  (endoplasmic reticulum)

16610. PAS chr2-1 0417 OG M1 M9 ERAD2B
   PAS_chr2-1_0417_OG_M1_M9_misf => PAS_chr2-1_0417_OG_M1_M9_misf_G1  (endoplasmic reticulum)

16611. PAS_chr2-1_0417_OG_M1_M9_ER demanosylation_s_ERAD3A_sec_Mns1p_complex
   2 H2O + PAS_chr2-1_0417_OG_M1_M9_misf_G1 => 2 D-Mannose + PAS_chr2-1_0417_OG_M1_M9_misf_G2  (endoplasmic reticulum)

16612. PAS_chr2-1_0417_OG_M1_M9_ERNG_FL_NG_Htm1p_Pdi1P complex ER demanosylation
   2 H2O + PAS_chr2-1_0417_OG_M1_M9_misf_G2 => 2 D-Mannose + PAS_chr2-1_0417_OG_M1_M9_misf_G3  (endoplasmic reticulum)

16613. PAS chr2-1 0417 OG M1 M9 GPImisfoldII
   PAS_chr2-1_0417_OG_M1_M9_misf_G3 => PAS_chr2-1_0417_OG_M1_M9_misf_G4  (endoplasmic reticulum)

16614. PAS chr2-1 0417 OG M1 M9 sec Ubc6p Ubc7p Hrd1p Hrd3p Der1p complex
   PAS_chr2-1_0417_OG_M1_M9_misf_G4 => PAS_chr2-1_0417_OG_M1_M9_misf_G5  (endoplasmic reticulum)

16615. PAS chr2-1 0417 OG M1 M9 ERADM2 sec Ubc6p Ubc7p Doa10p complex
   PAS_chr2-1_0417_OG_M1_M9_misf_G4 => PAS_chr2-1_0417_OG_M1_M9_misf_G5  (endoplasmic reticulum)

16616. PAS chr2-1 0417 OG M1 M9 cycle accumulation
   PAS_chr2-1_0417_OG_M1_M9_misf => PAS_chr2-1_0417_OG_M1_M9_misf2  (endoplasmic reticulum)

16617. PAS chr2-1 0417 OG M1 M9 cycle accumulation sec acc kar2p complex
   150 ATP + 150 H2O + PAS_chr2-1_0417_OG_M1_M9_misf2 => 150 ADP + 150 Phosphate + 150 H+ + PAS_chr2-1_0417_OG_M1_M9_misfolding_acc  (endoplasmic reticulum)

16618. PAS_chr2-1_0433_Post_translation_PSTA_sec_RAC_complex
   PAS_chr2-1_0433_peptide => PAS_chr2-1_0433_translocate_1  (cytoplasm)

16619. PAS_chr2-1_0433_Post_translation_PSTA_sec_Ssa1_Ydj1_Snl1_complex
   H2O + ATP + PAS_chr2-1_0433_translocate_1 => H+ + Phosphate + ADP + PAS_chr2-1_0433_translocate_2  (cytoplasm)

16620. PAS_chr2-1_0433_Post_translation_PSTA_sec_SEC61SEC63C_complex
   PAS_chr2-1_0433_translocate_2 => PAS_chr2-1_0433_translocate_3  (cytoplasm)

16621. PAS_chr2-1_0448 folding into c
   PAS_chr2-1_0448_peptide => PAS_chr2-1_0448_folding  (cytoplasm)

16622. PAS_chr2-1_0448 Misfolding
   PAS_chr2-1_0448_folding => PAS_chr2-1_0448_misfolding  (cytoplasm)

16623. PAS_chr2-1_0448 Misfolding
   PAS_chr2-1_0448_misfolding => PAS_chr2-1_0448_subunit  (cytoplasm)

16624. r_PAS_chr2-1_0448_subunit_degradation
   253 H2O + 253 ATP + PAS_chr2-1_0448_subunit => 253 H+ + 253 Phosphate + 4 L-Glutamine + 14 L-Glutamate + 253 ADP + 9 L-Methionine + 14 L-Serine + 13 L-Alanine + 16 L-Aspartate + 10 Glycine + 11 L-Asparagine + 7 L-Arginine + 10 L-Phenylalanine + 19 L-Lysine + 8 L-Tyrosine + 9 L-Threonine + 22 L-Leucine + 2 L-Histidine + 10 L-Valine + 9 L-Proline + 9 L-Isoleucine  (cytoplasm)

16625. PAS_chr2-1_0537 folding into c
   PAS_chr2-1_0537_peptide => PAS_chr2-1_0537_folding  (cytoplasm)

16626. PAS_chr2-1_0537 Misfolding
   PAS_chr2-1_0537_folding => PAS_chr2-1_0537_misfolding  (cytoplasm)

16627. PAS_chr2-1_0537 Misfolding
   PAS_chr2-1_0537_misfolding => PAS_chr2-1_0537_subunit  (cytoplasm)

16628. r_PAS_chr2-1_0537_subunit_degradation
   1053 H2O + 1053 ATP + PAS_chr2-1_0537_subunit => 1053 H+ + 1053 Phosphate + 35 L-Glutamine + 42 L-Glutamate + 1053 ADP + 14 L-Methionine + 69 L-Serine + 57 L-Alanine + 45 L-Aspartate + 40 Glycine + 50 L-Asparagine + 25 L-Arginine + 2 L-Tryptophan + 27 L-Phenylalanine + 59 L-Lysine + 22 L-Tyrosine + 58 L-Threonine + 7 L-Cysteine + 109 L-Leucine + 12 L-Histidine + 51 L-Valine + 32 L-Proline + 55 L-Isoleucine  (cytoplasm)

16629. PAS_chr2-1_0546_Post_translation_PSTA_sec_RAC_complex
   PAS_chr2-1_0546_peptide => PAS_chr2-1_0546_translocate_1  (cytoplasm)

16630. PAS_chr2-1_0546_Post_translation_PSTA_sec_Ssa1_Ydj1_Snl1_complex
   H2O + ATP + PAS_chr2-1_0546_translocate_1 => H+ + Phosphate + ADP + PAS_chr2-1_0546_translocate_2  (cytoplasm)

16631. PAS_chr2-1_0546_Post_translation_PSTA_sec_SEC61SEC63C_complex
   PAS_chr2-1_0546_translocate_2 => PAS_chr2-1_0546_translocate_3  (cytoplasm)

16632. PAS_chr2-1_0564_Post_translation_PSTA_sec_RAC_complex
   PAS_chr2-1_0564_peptide => PAS_chr2-1_0564_translocate_1  (cytoplasm)

16633. PAS_chr2-1_0564_Post_translation_PSTA_sec_Ssa1_Ydj1_Snl1_complex
   H2O + ATP + PAS_chr2-1_0564_translocate_1 => H+ + Phosphate + ADP + PAS_chr2-1_0564_translocate_2  (cytoplasm)

16634. PAS_chr2-1_0564_Post_translation_PSTA_sec_SEC61SEC63C_complex
   PAS_chr2-1_0564_translocate_2 => PAS_chr2-1_0564_translocate_3  (cytoplasm)

16635. PAS_chr2-1_0572_Post_translation_PSTA_sec_RAC_complex
   PAS_chr2-1_0572_peptide => PAS_chr2-1_0572_translocate_1  (cytoplasm)

16636. PAS_chr2-1_0572_Post_translation_PSTA_sec_Ssa1_Ydj1_Snl1_complex
   H2O + ATP + PAS_chr2-1_0572_translocate_1 => H+ + Phosphate + ADP + PAS_chr2-1_0572_translocate_2  (cytoplasm)

16637. PAS_chr2-1_0572_Post_translation_PSTA_sec_SEC61SEC63C_complex
   PAS_chr2-1_0572_translocate_2 => PAS_chr2-1_0572_translocate_3  (cytoplasm)

16638. PAS_chr2-1_0572_ERNG_NG_OSTC_complex ER N-glycosylation
   (Glc)3(GlcNAc)2(Man)9(PP-Dol)1 + PAS_chr2-1_0572 => Dolichyl phosphate + PAS_chr2-1_0572_G3M9  (endoplasmic reticulum)

16639. PAS_chr2-1_0572_ERNG_FLI_NG_Cwh41p_complex ER Glycan trimming I
   H2O + PAS_chr2-1_0572_G3M9 => D-Glucose + PAS_chr2-1_0572_G2M9  (endoplasmic reticulum)

16640. PAS_chr2-1_0572_ERNG_FLII_NG_Rot2p_complex ER Glycan trimming II
   H2O + PAS_chr2-1_0572_G2M9 => D-Glucose + PAS_chr2-1_0572_G1M9  (endoplasmic reticulum)

16641. PAS_chr2-1_0572_ERNG_FLIII_NG_Rot2p_complex ER Glycan trimming III
   H2O + PAS_chr2-1_0572_G1M9 => D-Glucose + PAS_chr2-1_0572_M9  (endoplasmic reticulum)

16642. PAS_chr2-1_0572_ERNG_FLIV_NG_Mns1p_complex ER demanosylation I
   H2O + PAS_chr2-1_0572_M9 => D-Mannose + PAS_chr2-1_0572_M8  (endoplasmic reticulum)

16643. PAS_chr2-1_0572_M8_s_COPII_normal_ERGL1A_sec_Sec12p_Sar1p_Sec23p_Sec24p_Erv29p_Bet1p_Bos1p_complex Pre budding complex forming for soluble proteins
   H2O + GTP + PAS_chr2-1_0572_M8 => Phosphate + H+ + GDP + PAS_chr2-1_0572_M8_COP_coated  (endoplasmic reticulum)

16644. PAS_chr2-1_0572_M8_s_COPII_normal_ERGL1A_sec_Sec12p_Sar1p_Shl23p_Lst1p_Erv29p_Bet1p_Bos1p_complex Pre budding complex forming for soluble proteins
   H2O + GTP + PAS_chr2-1_0572_M8 => Phosphate + H+ + GDP + PAS_chr2-1_0572_M8_COP_coated  (endoplasmic reticulum)

16645. PAS chr2-1 0572 M9 ERAD misfold sec Kar2p complex
   11 ATP + 11 H2O + PAS_chr2-1_0572_M9 => 11 ADP + 11 Phosphate + 11 H+ + PAS_chr2-1_0572_M9_misf  (endoplasmic reticulum)

16646. PAS chr2-1 0572 M9 ERAD2B
   PAS_chr2-1_0572_M9_misf => PAS_chr2-1_0572_M9_misf_G1  (endoplasmic reticulum)

16647. PAS_chr2-1_0572_M9_ER demanosylation_s_ERAD3A_sec_Mns1p_complex
   H2O + PAS_chr2-1_0572_M9_misf_G1 => D-Mannose + PAS_chr2-1_0572_M9_misf_G2  (endoplasmic reticulum)

16648. PAS_chr2-1_0572_M9_ERNG_FL_NG_Htm1p_Pdi1P complex ER demanosylation
   H2O + PAS_chr2-1_0572_M9_misf_G2 => D-Mannose + PAS_chr2-1_0572_M9_misf_G3  (endoplasmic reticulum)

16649. PAS chr2-1 0572 M9 GPImisfoldII
   PAS_chr2-1_0572_M9_misf_G3 => PAS_chr2-1_0572_M9_misf_G4  (endoplasmic reticulum)

16650. PAS_chr2-1_0572_M9_Survaliancecplx formation of misfoled protein_Yos9p_Hrd3p_Hrd1p_Usa1p_Der1p
   PAS_chr2-1_0572_M9_misf_G4 => PAS_chr2-1_0572_M9_misf_G5  (endoplasmic reticulum)

16651. PAS chr2-1 0572 M9 cycle accumulation
   PAS_chr2-1_0572_M9_misf => PAS_chr2-1_0572_M9_misf2  (endoplasmic reticulum)

16652. PAS chr2-1 0572 M9 cycle accumulation sec acc kar2p complex
   110 ATP + 110 H2O + PAS_chr2-1_0572_M9_misf2 => 110 ADP + 110 Phosphate + 110 H+ + PAS_chr2-1_0572_M9_misfolding_acc  (endoplasmic reticulum)

16653. PAS_chr2-1_0589_Post_translation_PSTA_sec_RAC_complex
   PAS_chr2-1_0589_peptide => PAS_chr2-1_0589_translocate_1  (cytoplasm)

16654. PAS_chr2-1_0589_Post_translation_PSTA_sec_Ssa1_Ydj1_Snl1_complex
   H2O + ATP + PAS_chr2-1_0589_translocate_1 => H+ + Phosphate + ADP + PAS_chr2-1_0589_translocate_2  (cytoplasm)

16655. PAS_chr2-1_0589_Post_translation_PSTA_sec_SEC61SEC63C_complex
   PAS_chr2-1_0589_translocate_2 => PAS_chr2-1_0589_translocate_3  (cytoplasm)

16656. PAS_chr2-1_0589_ERNG_NG_OSTC_complex ER N-glycosylation
   (Glc)3(GlcNAc)2(Man)9(PP-Dol)1 + PAS_chr2-1_0589 => Dolichyl phosphate + PAS_chr2-1_0589_G3M9  (endoplasmic reticulum)

16657. PAS_chr2-1_0589_ERNG_FLI_NG_Cwh41p_complex ER Glycan trimming I
   H2O + PAS_chr2-1_0589_G3M9 => D-Glucose + PAS_chr2-1_0589_G2M9  (endoplasmic reticulum)

16658. PAS_chr2-1_0589_ERNG_FLII_NG_Rot2p_complex ER Glycan trimming II
   H2O + PAS_chr2-1_0589_G2M9 => D-Glucose + PAS_chr2-1_0589_G1M9  (endoplasmic reticulum)

16659. PAS_chr2-1_0589_ERNG_FLIII_NG_Rot2p_complex ER Glycan trimming III
   H2O + PAS_chr2-1_0589_G1M9 => D-Glucose + PAS_chr2-1_0589_M9  (endoplasmic reticulum)

16660. PAS_chr2-1_0589_ERNG_FLIV_NG_Mns1p_complex ER demanosylation I
   H2O + PAS_chr2-1_0589_M9 => D-Mannose + PAS_chr2-1_0589_M8  (endoplasmic reticulum)

16661. PAS_chr2-1_0589_M8_COPII_TransM_ERGL1B_sec_Sec12p_Sar1p_Sec23p_Sec24p_Bet1p_Bos1p_complex Pre budding complex forming for soluble proteins
   H2O + GTP + PAS_chr2-1_0589_M8 => Phosphate + H+ + GDP + PAS_chr2-1_0589_M8_COP_coated  (endoplasmic reticulum)

16662. PAS_chr2-1_0589_M8_COPII_TransM_ERGL1B_sec_Sec12p_Sar1p_Shl23p_Lst1p_Bet1p_Bos1p_complex Pre budding complex forming for soluble proteins
   H2O + GTP + PAS_chr2-1_0589_M8 => Phosphate + H+ + GDP + PAS_chr2-1_0589_M8_COP_coated  (endoplasmic reticulum)

16663. PAS chr2-1 0589 M9 ERAD misfold sec Kar2p complex
   4 ATP + 4 H2O + PAS_chr2-1_0589_M9 => 4 ADP + 4 Phosphate + 4 H+ + PAS_chr2-1_0589_M9_misf  (endoplasmic reticulum)

16664. PAS chr2-1 0589 M9 ERAD2B
   PAS_chr2-1_0589_M9_misf => PAS_chr2-1_0589_M9_misf_G1  (endoplasmic reticulum)

16665. PAS_chr2-1_0589_M9_ER demanosylation_s_ERAD3A_sec_Mns1p_complex
   H2O + PAS_chr2-1_0589_M9_misf_G1 => D-Mannose + PAS_chr2-1_0589_M9_misf_G2  (endoplasmic reticulum)

16666. PAS_chr2-1_0589_M9_ERNG_FL_NG_Htm1p_Pdi1P complex ER demanosylation
   H2O + PAS_chr2-1_0589_M9_misf_G2 => D-Mannose + PAS_chr2-1_0589_M9_misf_G3  (endoplasmic reticulum)

16667. PAS chr2-1 0589 M9 GPImisfoldII
   PAS_chr2-1_0589_M9_misf_G3 => PAS_chr2-1_0589_M9_misf_G4  (endoplasmic reticulum)

16668. PAS chr2-1 0589 M9 sec Ubc6p Ubc7p Hrd1p Hrd3p Der1p complex
   PAS_chr2-1_0589_M9_misf_G4 => PAS_chr2-1_0589_M9_misf_G5  (endoplasmic reticulum)

16669. PAS chr2-1 0589 M9 ERADM2 sec Ubc6p Ubc7p Doa10p complex
   PAS_chr2-1_0589_M9_misf_G4 => PAS_chr2-1_0589_M9_misf_G5  (endoplasmic reticulum)

16670. PAS chr2-1 0589 M9 cycle accumulation
   PAS_chr2-1_0589_M9_misf => PAS_chr2-1_0589_M9_misf2  (endoplasmic reticulum)

16671. PAS chr2-1 0589 M9 cycle accumulation sec acc kar2p complex
   40 ATP + 40 H2O + PAS_chr2-1_0589_M9_misf2 => 40 ADP + 40 Phosphate + 40 H+ + PAS_chr2-1_0589_M9_misfolding_acc  (endoplasmic reticulum)

16672. PAS_chr2-1_0633 signal peptide recognition
   PAS_chr2-1_0633_peptide => PAS_chr2-1_0633_translocate_1  (cytoplasm)

16673. PAS_chr2-1_0633 signal peptide recognition
   PAS_chr2-1_0633_translocate_1 => PAS_chr2-1_0633_translocate_2  (cytoplasm)

16674. Biding of PAS_chr2-1_0633-SRPC-SRC to the translocator SEC61C SRCPC and SRC dissociation
   2 H2O + 2 GTP + PAS_chr2-1_0633_translocate_2 => H+ + 2 Phosphate + 2 GDP + PAS_chr2-1_0633_translocate_3  (cytoplasm)

16675. Biding of PAS_chr2-1_0633-SRPC-SRC to the translocator SEC61C alternative SRCPC and SRC dissociation
   2 H2O + 2 GTP + PAS_chr2-1_0633_translocate_2 => H+ + 2 Phosphate + 2 GDP + PAS_chr2-1_0633_translocate_3  (cytoplasm)

16676. PAS_chr2-1_0636 signal peptide recognition
   PAS_chr2-1_0636_peptide => PAS_chr2-1_0636_translocate_1  (cytoplasm)

16677. PAS_chr2-1_0636 signal peptide recognition
   PAS_chr2-1_0636_translocate_1 => PAS_chr2-1_0636_translocate_2  (cytoplasm)

16678. Biding of PAS_chr2-1_0636-SRPC-SRC to the translocator SEC61C SRCPC and SRC dissociation
   2 H2O + 2 GTP + PAS_chr2-1_0636_translocate_2 => H+ + 2 Phosphate + 2 GDP + PAS_chr2-1_0636_translocate_3  (cytoplasm)

16679. Biding of PAS_chr2-1_0636-SRPC-SRC to the translocator SEC61C alternative SRCPC and SRC dissociation
   2 H2O + 2 GTP + PAS_chr2-1_0636_translocate_2 => H+ + 2 Phosphate + 2 GDP + PAS_chr2-1_0636_translocate_3  (cytoplasm)

16680. PAS_chr2-1_0636_ERNG_NG_OSTC_complex ER N-glycosylation
   (Glc)3(GlcNAc)2(Man)9(PP-Dol)1 + PAS_chr2-1_0636 => Dolichyl phosphate + PAS_chr2-1_0636_G3M9  (endoplasmic reticulum)

16681. PAS_chr2-1_0636_ERNG_FLI_NG_Cwh41p_complex ER Glycan trimming I
   H2O + PAS_chr2-1_0636_G3M9 => D-Glucose + PAS_chr2-1_0636_G2M9  (endoplasmic reticulum)

16682. PAS_chr2-1_0636_ERNG_FLII_NG_Rot2p_complex ER Glycan trimming II
   H2O + PAS_chr2-1_0636_G2M9 => D-Glucose + PAS_chr2-1_0636_G1M9  (endoplasmic reticulum)

16683. PAS_chr2-1_0636_ERNG_FLIII_NG_Rot2p_complex ER Glycan trimming III
   H2O + PAS_chr2-1_0636_G1M9 => D-Glucose + PAS_chr2-1_0636_M9  (endoplasmic reticulum)

16684. PAS_chr2-1_0636_ERNG_FLIV_NG_Mns1p_complex ER demanosylation I
   H2O + PAS_chr2-1_0636_M9 => D-Mannose + PAS_chr2-1_0636_M8  (endoplasmic reticulum)

16685. PAS_chr2-1_0636_M8_COPII_TransM_ERGL1B_sec_Sec12p_Sar1p_Sec23p_Sec24p_Bet1p_Bos1p_complex Pre budding complex forming for soluble proteins
   H2O + GTP + PAS_chr2-1_0636_M8 => Phosphate + H+ + GDP + PAS_chr2-1_0636_M8_COP_coated  (endoplasmic reticulum)

16686. PAS_chr2-1_0636_M8_COPII_TransM_ERGL1B_sec_Sec12p_Sar1p_Shl23p_Lst1p_Bet1p_Bos1p_complex Pre budding complex forming for soluble proteins
   H2O + GTP + PAS_chr2-1_0636_M8 => Phosphate + H+ + GDP + PAS_chr2-1_0636_M8_COP_coated  (endoplasmic reticulum)

16687. PAS chr2-1 0636 M9 ERAD misfold sec Kar2p complex
   6 ATP + 6 H2O + PAS_chr2-1_0636_M9 => 6 ADP + 6 Phosphate + 6 H+ + PAS_chr2-1_0636_M9_misf  (endoplasmic reticulum)

16688. PAS chr2-1 0636 M9 ERAD2B
   PAS_chr2-1_0636_M9_misf => PAS_chr2-1_0636_M9_misf_G1  (endoplasmic reticulum)

16689. PAS_chr2-1_0636_M9_ER demanosylation_s_ERAD3A_sec_Mns1p_complex
   H2O + PAS_chr2-1_0636_M9_misf_G1 => D-Mannose + PAS_chr2-1_0636_M9_misf_G2  (endoplasmic reticulum)

16690. PAS_chr2-1_0636_M9_ERNG_FL_NG_Htm1p_Pdi1P complex ER demanosylation
   H2O + PAS_chr2-1_0636_M9_misf_G2 => D-Mannose + PAS_chr2-1_0636_M9_misf_G3  (endoplasmic reticulum)

16691. PAS chr2-1 0636 M9 GPImisfoldII
   PAS_chr2-1_0636_M9_misf_G3 => PAS_chr2-1_0636_M9_misf_G4  (endoplasmic reticulum)

16692. PAS chr2-1 0636 M9 sec Ubc6p Ubc7p Hrd1p Hrd3p Der1p complex
   PAS_chr2-1_0636_M9_misf_G4 => PAS_chr2-1_0636_M9_misf_G5  (endoplasmic reticulum)

16693. PAS chr2-1 0636 M9 ERADM2 sec Ubc6p Ubc7p Doa10p complex
   PAS_chr2-1_0636_M9_misf_G4 => PAS_chr2-1_0636_M9_misf_G5  (endoplasmic reticulum)

16694. PAS chr2-1 0636 M9 cycle accumulation
   PAS_chr2-1_0636_M9_misf => PAS_chr2-1_0636_M9_misf2  (endoplasmic reticulum)

16695. PAS chr2-1 0636 M9 cycle accumulation sec acc kar2p complex
   60 ATP + 60 H2O + PAS_chr2-1_0636_M9_misf2 => 60 ADP + 60 Phosphate + 60 H+ + PAS_chr2-1_0636_M9_misfolding_acc  (endoplasmic reticulum)

16696. PAS_chr2-1_0644_Post_translation_PSTA_sec_RAC_complex
   PAS_chr2-1_0644_peptide => PAS_chr2-1_0644_translocate_1  (cytoplasm)

16697. PAS_chr2-1_0644_Post_translation_PSTA_sec_Ssa1_Ydj1_Snl1_complex
   H2O + ATP + PAS_chr2-1_0644_translocate_1 => H+ + Phosphate + ADP + PAS_chr2-1_0644_translocate_2  (cytoplasm)

16698. PAS_chr2-1_0644_Post_translation_PSTA_sec_SEC61SEC63C_complex
   PAS_chr2-1_0644_translocate_2 => PAS_chr2-1_0644_translocate_3  (cytoplasm)

16699. PAS_chr2-1_0699_Post_translation_PSTA_sec_RAC_complex
   PAS_chr2-1_0699_peptide => PAS_chr2-1_0699_translocate_1  (cytoplasm)

16700. PAS_chr2-1_0699_Post_translation_PSTA_sec_Ssa1_Ydj1_Snl1_complex
   H2O + ATP + PAS_chr2-1_0699_translocate_1 => H+ + Phosphate + ADP + PAS_chr2-1_0699_translocate_2  (cytoplasm)

16701. PAS_chr2-1_0699_Post_translation_PSTA_sec_SEC61SEC63C_complex
   PAS_chr2-1_0699_translocate_2 => PAS_chr2-1_0699_translocate_3  (cytoplasm)

16702. PAS_chr2-1_0699_ERNG_NG_OSTC_complex ER N-glycosylation
   4 (Glc)3(GlcNAc)2(Man)9(PP-Dol)1 + PAS_chr2-1_0699 => 4 Dolichyl phosphate + PAS_chr2-1_0699_G3M9  (endoplasmic reticulum)

16703. PAS_chr2-1_0699_ERNG_FLI_NG_Cwh41p_complex ER Glycan trimming I
   4 H2O + PAS_chr2-1_0699_G3M9 => 4 D-Glucose + PAS_chr2-1_0699_G2M9  (endoplasmic reticulum)

16704. PAS_chr2-1_0699_ERNG_FLII_NG_Rot2p_complex ER Glycan trimming II
   4 H2O + PAS_chr2-1_0699_G2M9 => 4 D-Glucose + PAS_chr2-1_0699_G1M9  (endoplasmic reticulum)

16705. PAS_chr2-1_0699_ERNG_FLIII_NG_Rot2p_complex ER Glycan trimming III
   4 H2O + PAS_chr2-1_0699_G1M9 => 4 D-Glucose + PAS_chr2-1_0699_M9  (endoplasmic reticulum)

16706. PAS_chr2-1_0699_ERNG_FLIV_NG_Mns1p_complex ER demanosylation I
   4 H2O + PAS_chr2-1_0699_M9 => 4 D-Mannose + PAS_chr2-1_0699_M8  (endoplasmic reticulum)

16707. PAS_chr2-1_0699_M8_COPII_TransM_ERGL1B_sec_Sec12p_Sar1p_Sec23p_Sec24p_Bet1p_Bos1p_complex Pre budding complex forming for soluble proteins
   H2O + GTP + PAS_chr2-1_0699_M8 => Phosphate + H+ + GDP + PAS_chr2-1_0699_M8_COP_coated  (endoplasmic reticulum)

16708. PAS_chr2-1_0699_M8_COPII_TransM_ERGL1B_sec_Sec12p_Sar1p_Shl23p_Lst1p_Bet1p_Bos1p_complex Pre budding complex forming for soluble proteins
   H2O + GTP + PAS_chr2-1_0699_M8 => Phosphate + H+ + GDP + PAS_chr2-1_0699_M8_COP_coated  (endoplasmic reticulum)

16709. PAS chr2-1 0699 M9 ERAD misfold sec Kar2p complex
   27 ATP + 27 H2O + PAS_chr2-1_0699_M9 => 27 ADP + 27 Phosphate + 27 H+ + PAS_chr2-1_0699_M9_misf  (endoplasmic reticulum)

16710. PAS chr2-1 0699 M9 ERAD2B
   PAS_chr2-1_0699_M9_misf => PAS_chr2-1_0699_M9_misf_G1  (endoplasmic reticulum)

16711. PAS_chr2-1_0699_M9_ER demanosylation_s_ERAD3A_sec_Mns1p_complex
   4 H2O + PAS_chr2-1_0699_M9_misf_G1 => 4 D-Mannose + PAS_chr2-1_0699_M9_misf_G2  (endoplasmic reticulum)

16712. PAS_chr2-1_0699_M9_ERNG_FL_NG_Htm1p_Pdi1P complex ER demanosylation
   4 H2O + PAS_chr2-1_0699_M9_misf_G2 => 4 D-Mannose + PAS_chr2-1_0699_M9_misf_G3  (endoplasmic reticulum)

16713. PAS chr2-1 0699 M9 GPImisfoldII
   PAS_chr2-1_0699_M9_misf_G3 => PAS_chr2-1_0699_M9_misf_G4  (endoplasmic reticulum)

16714. PAS chr2-1 0699 M9 sec Ubc6p Ubc7p Hrd1p Hrd3p Der1p complex
   PAS_chr2-1_0699_M9_misf_G4 => PAS_chr2-1_0699_M9_misf_G5  (endoplasmic reticulum)

16715. PAS chr2-1 0699 M9 ERADM2 sec Ubc6p Ubc7p Doa10p complex
   PAS_chr2-1_0699_M9_misf_G4 => PAS_chr2-1_0699_M9_misf_G5  (endoplasmic reticulum)

16716. PAS chr2-1 0699 M9 cycle accumulation
   PAS_chr2-1_0699_M9_misf => PAS_chr2-1_0699_M9_misf2  (endoplasmic reticulum)

16717. PAS chr2-1 0699 M9 cycle accumulation sec acc kar2p complex
   270 ATP + 270 H2O + PAS_chr2-1_0699_M9_misf2 => 270 ADP + 270 Phosphate + 270 H+ + PAS_chr2-1_0699_M9_misfolding_acc  (endoplasmic reticulum)

16718. PAS_chr2-1_0788 folding into c
   PAS_chr2-1_0788_peptide => PAS_chr2-1_0788_folding  (cytoplasm)

16719. PAS_chr2-1_0788 Misfolding
   PAS_chr2-1_0788_folding => PAS_chr2-1_0788_misfolding  (cytoplasm)

16720. PAS_chr2-1_0788 Misfolding
   PAS_chr2-1_0788_misfolding => PAS_chr2-1_0788_subunit  (cytoplasm)

16721. r_PAS_chr2-1_0788_subunit_degradation
   595 H2O + 595 ATP + PAS_chr2-1_0788_subunit => 595 H+ + 595 Phosphate + 13 L-Glutamine + 21 L-Glutamate + 595 ADP + 10 L-Methionine + 52 L-Serine + 15 L-Alanine + 25 L-Aspartate + 20 Glycine + 26 L-Asparagine + 25 L-Arginine + 7 L-Tryptophan + 18 L-Phenylalanine + 29 L-Lysine + 19 L-Tyrosine + 25 L-Threonine + 4 L-Cysteine + 49 L-Leucine + 14 L-Histidine + 30 L-Valine + 20 L-Proline + 37 L-Isoleucine  (cytoplasm)

16722. PAS_chr2-1_0892 folding into c
   PAS_chr2-1_0892_peptide => PAS_chr2-1_0892_folding  (cytoplasm)

16723. PAS_chr2-1_0892 Misfolding
   PAS_chr2-1_0892_folding => PAS_chr2-1_0892_misfolding  (cytoplasm)

16724. PAS_chr2-1_0892 Misfolding
   PAS_chr2-1_0892_misfolding => PAS_chr2-1_0892_subunit  (cytoplasm)

16725. r_PAS_chr2-1_0892_subunit_degradation
   497 H2O + 497 ATP + PAS_chr2-1_0892_subunit => 497 H+ + 497 Phosphate + 24 L-Glutamine + 22 L-Glutamate + 497 ADP + 24 L-Methionine + 38 L-Serine + 44 L-Alanine + 15 L-Aspartate + 33 Glycine + 38 L-Asparagine + 15 L-Arginine + 14 L-Phenylalanine + 7 L-Lysine + 7 L-Tyrosine + 24 L-Threonine + 24 L-Leucine + 3 L-Histidine + 13 L-Valine + 28 L-Proline + 11 L-Isoleucine  (cytoplasm)

16726. PAS_chr2-2_0066 folding into c
   PAS_chr2-2_0066_peptide => PAS_chr2-2_0066_folding  (cytoplasm)

16727. PAS_chr2-2_0066 Misfolding
   PAS_chr2-2_0066_folding => PAS_chr2-2_0066_misfolding  (cytoplasm)

16728. PAS_chr2-2_0066 Misfolding
   PAS_chr2-2_0066_misfolding => PAS_chr2-2_0066_subunit  (cytoplasm)

16729. r_PAS_chr2-2_0066_subunit_degradation
   522 H2O + 522 ATP + PAS_chr2-2_0066_subunit => 522 H+ + 522 Phosphate + 23 L-Glutamine + 28 L-Glutamate + 522 ADP + 8 L-Methionine + 23 L-Serine + 25 L-Alanine + 28 L-Aspartate + 50 Glycine + 12 L-Asparagine + 18 L-Arginine + 12 L-Phenylalanine + 33 L-Lysine + 12 L-Tyrosine + 15 L-Threonine + 10 L-Cysteine + 25 L-Leucine + 6 L-Histidine + 29 L-Valine + 22 L-Proline + 24 L-Isoleucine  (cytoplasm)

16730. PAS_chr2-2_0087_Post_translation_PSTA_sec_RAC_complex
   PAS_chr2-2_0087_peptide => PAS_chr2-2_0087_translocate_1  (cytoplasm)

16731. PAS_chr2-2_0087_Post_translation_PSTA_sec_Ssa1_Ydj1_Snl1_complex
   H2O + ATP + PAS_chr2-2_0087_translocate_1 => H+ + Phosphate + ADP + PAS_chr2-2_0087_translocate_2  (cytoplasm)

16732. PAS_chr2-2_0087_Post_translation_PSTA_sec_SEC61SEC63C_complex
   PAS_chr2-2_0087_translocate_2 => PAS_chr2-2_0087_translocate_3  (cytoplasm)

16733. PAS_chr2-2_0114_Post_translation_PSTA_sec_RAC_complex
   PAS_chr2-2_0114_peptide => PAS_chr2-2_0114_translocate_1  (cytoplasm)

16734. PAS_chr2-2_0114_Post_translation_PSTA_sec_Ssa1_Ydj1_Snl1_complex
   H2O + ATP + PAS_chr2-2_0114_translocate_1 => H+ + Phosphate + ADP + PAS_chr2-2_0114_translocate_2  (cytoplasm)

16735. PAS_chr2-2_0114_Post_translation_PSTA_sec_SEC61SEC63C_complex
   PAS_chr2-2_0114_translocate_2 => PAS_chr2-2_0114_translocate_3  (cytoplasm)

16736. PAS_chr2-2_0180_Post_translation_PSTA_sec_RAC_complex
   PAS_chr2-2_0180_peptide => PAS_chr2-2_0180_translocate_1  (cytoplasm)

16737. PAS_chr2-2_0180_Post_translation_PSTA_sec_Ssa1_Ydj1_Snl1_complex
   H2O + ATP + PAS_chr2-2_0180_translocate_1 => H+ + Phosphate + ADP + PAS_chr2-2_0180_translocate_2  (cytoplasm)

16738. PAS_chr2-2_0180_Post_translation_PSTA_sec_SEC61SEC63C_complex
   PAS_chr2-2_0180_translocate_2 => PAS_chr2-2_0180_translocate_3  (cytoplasm)

16739. PAS_chr2-2_0180_ERNG_NG_OSTC_complex ER N-glycosylation
   (Glc)3(GlcNAc)2(Man)9(PP-Dol)1 + PAS_chr2-2_0180 => Dolichyl phosphate + PAS_chr2-2_0180_G3M9  (endoplasmic reticulum)

16740. PAS_chr2-2_0180_ERNG_FLI_NG_Cwh41p_complex ER Glycan trimming I
   H2O + PAS_chr2-2_0180_G3M9 => D-Glucose + PAS_chr2-2_0180_G2M9  (endoplasmic reticulum)

16741. PAS_chr2-2_0180_ERNG_FLII_NG_Rot2p_complex ER Glycan trimming II
   H2O + PAS_chr2-2_0180_G2M9 => D-Glucose + PAS_chr2-2_0180_G1M9  (endoplasmic reticulum)

16742. PAS_chr2-2_0180_ERNG_FLIII_NG_Rot2p_complex ER Glycan trimming III
   H2O + PAS_chr2-2_0180_G1M9 => D-Glucose + PAS_chr2-2_0180_M9  (endoplasmic reticulum)

16743. PAS_chr2-2_0180_ERNG_FLIV_NG_Mns1p_complex ER demanosylation I
   H2O + PAS_chr2-2_0180_M9 => D-Mannose + PAS_chr2-2_0180_M8  (endoplasmic reticulum)

16744. PAS_chr2-2_0180_M8_s_COPII_normal_ERGL1A_sec_Sec12p_Sar1p_Sec23p_Sec24p_Erv29p_Bet1p_Bos1p_complex Pre budding complex forming for soluble proteins
   H2O + GTP + PAS_chr2-2_0180_M8 => Phosphate + H+ + GDP + PAS_chr2-2_0180_M8_COP_coated  (endoplasmic reticulum)

16745. PAS_chr2-2_0180_M8_s_COPII_normal_ERGL1A_sec_Sec12p_Sar1p_Shl23p_Lst1p_Erv29p_Bet1p_Bos1p_complex Pre budding complex forming for soluble proteins
   H2O + GTP + PAS_chr2-2_0180_M8 => Phosphate + H+ + GDP + PAS_chr2-2_0180_M8_COP_coated  (endoplasmic reticulum)

16746. PAS chr2-2 0180 M9 ERAD misfold sec Kar2p complex
   4 ATP + 4 H2O + PAS_chr2-2_0180_M9 => 4 ADP + 4 Phosphate + 4 H+ + PAS_chr2-2_0180_M9_misf  (endoplasmic reticulum)

16747. PAS chr2-2 0180 M9 ERAD2B
   PAS_chr2-2_0180_M9_misf => PAS_chr2-2_0180_M9_misf_G1  (endoplasmic reticulum)

16748. PAS_chr2-2_0180_M9_ER demanosylation_s_ERAD3A_sec_Mns1p_complex
   H2O + PAS_chr2-2_0180_M9_misf_G1 => D-Mannose + PAS_chr2-2_0180_M9_misf_G2  (endoplasmic reticulum)

16749. PAS_chr2-2_0180_M9_ERNG_FL_NG_Htm1p_Pdi1P complex ER demanosylation
   H2O + PAS_chr2-2_0180_M9_misf_G2 => D-Mannose + PAS_chr2-2_0180_M9_misf_G3  (endoplasmic reticulum)

16750. PAS chr2-2 0180 M9 GPImisfoldII
   PAS_chr2-2_0180_M9_misf_G3 => PAS_chr2-2_0180_M9_misf_G4  (endoplasmic reticulum)

16751. PAS_chr2-2_0180_M9_Survaliancecplx formation of misfoled protein_Yos9p_Hrd3p_Hrd1p_Usa1p_Der1p
   PAS_chr2-2_0180_M9_misf_G4 => PAS_chr2-2_0180_M9_misf_G5  (endoplasmic reticulum)

16752. PAS chr2-2 0180 M9 cycle accumulation
   PAS_chr2-2_0180_M9_misf => PAS_chr2-2_0180_M9_misf2  (endoplasmic reticulum)

16753. PAS chr2-2 0180 M9 cycle accumulation sec acc kar2p complex
   40 ATP + 40 H2O + PAS_chr2-2_0180_M9_misf2 => 40 ADP + 40 Phosphate + 40 H+ + PAS_chr2-2_0180_M9_misfolding_acc  (endoplasmic reticulum)

16754. PAS_chr2-2_0210_Post_translation_PSTA_sec_RAC_complex
   PAS_chr2-2_0210_peptide => PAS_chr2-2_0210_translocate_1  (cytoplasm)

16755. PAS_chr2-2_0210_Post_translation_PSTA_sec_Ssa1_Ydj1_Snl1_complex
   H2O + ATP + PAS_chr2-2_0210_translocate_1 => H+ + Phosphate + ADP + PAS_chr2-2_0210_translocate_2  (cytoplasm)

16756. PAS_chr2-2_0210_Post_translation_PSTA_sec_SEC61SEC63C_complex
   PAS_chr2-2_0210_translocate_2 => PAS_chr2-2_0210_translocate_3  (cytoplasm)

16757. PAS_chr2-2_0224_Post_translation_PSTA_sec_RAC_complex
   PAS_chr2-2_0224_peptide => PAS_chr2-2_0224_translocate_1  (cytoplasm)

16758. PAS_chr2-2_0224_Post_translation_PSTA_sec_Ssa1_Ydj1_Snl1_complex
   H2O + ATP + PAS_chr2-2_0224_translocate_1 => H+ + Phosphate + ADP + PAS_chr2-2_0224_translocate_2  (cytoplasm)

16759. PAS_chr2-2_0224_Post_translation_PSTA_sec_SEC61SEC63C_complex
   PAS_chr2-2_0224_translocate_2 => PAS_chr2-2_0224_translocate_3  (cytoplasm)

16760. PAS_chr2-2_0224_OG_EROG_Pmt2p_Pmt5p_Pmt1p_Pmt6p_Pmt4p_complex ER O-glycosylation
   Dolichyl phosphate D-mannose + PAS_chr2-2_0224 => Dolichyl phosphate + PAS_chr2-2_0224_OG_M1  (endoplasmic reticulum)

16761. PAS chr2-2 0224 OG M1 ERAD misfold sec Kar2p complex
   4 ATP + 4 H2O + PAS_chr2-2_0224_OG_M1 => 4 ADP + 4 Phosphate + 4 H+ + PAS_chr2-2_0224_OG_M1_misf  (endoplasmic reticulum)

16762. PAS chr2-2 0224 OG M1 ERAD2B
   PAS_chr2-2_0224_OG_M1_misf => PAS_chr2-2_0224_OG_M1_misf_G1  (endoplasmic reticulum)

16763. PAS_chr2-2_0224_OG_M1_ER no real function3
   PAS_chr2-2_0224_OG_M1_misf_G1 => PAS_chr2-2_0224_OG_M1_misf_G2  (endoplasmic reticulum)

16764. PAS_chr2-2_0224_OG_M1_ER no real function4
   PAS_chr2-2_0224_OG_M1_misf_G2 => PAS_chr2-2_0224_OG_M1_misf_G3  (endoplasmic reticulum)

16765. PAS chr2-2 0224 OG M1 GPImisfoldII
   PAS_chr2-2_0224_OG_M1_misf_G3 => PAS_chr2-2_0224_OG_M1_misf_G4  (endoplasmic reticulum)

16766. PAS_chr2-2_0224_OG_M1_Survaliancecplx formation of misfoled protein_Yos9p_Hrd3p_Hrd1p_Usa1p_Der1p
   PAS_chr2-2_0224_OG_M1_misf_G4 => PAS_chr2-2_0224_OG_M1_misf_G5  (endoplasmic reticulum)

16767. PAS chr2-2 0224 OG M1 cycle accumulation
   PAS_chr2-2_0224_OG_M1_misf => PAS_chr2-2_0224_OG_M1_misf2  (endoplasmic reticulum)

16768. PAS chr2-2 0224 OG M1 cycle accumulation sec acc kar2p complex
   40 ATP + 40 H2O + PAS_chr2-2_0224_OG_M1_misf2 => 40 ADP + 40 Phosphate + 40 H+ + PAS_chr2-2_0224_OG_M1_misfolding_acc  (endoplasmic reticulum)

16769. PAS_chr2-2_0224_OG_M1_s_COPII_normal_ERGL1A_sec_Sec12p_Sar1p_Sec23p_Sec24p_Erv29p_Bet1p_Bos1p_complex Pre budding complex forming for soluble proteins
   H2O + GTP + PAS_chr2-2_0224_OG_M1 => Phosphate + H+ + GDP + PAS_chr2-2_0224_OG_M1_COP_coated  (endoplasmic reticulum)

16770. PAS_chr2-2_0224_OG_M1_s_COPII_normal_ERGL1A_sec_Sec12p_Sar1p_Shl23p_Lst1p_Erv29p_Bet1p_Bos1p_complex Pre budding complex forming for soluble proteins
   H2O + GTP + PAS_chr2-2_0224_OG_M1 => Phosphate + H+ + GDP + PAS_chr2-2_0224_OG_M1_COP_coated  (endoplasmic reticulum)

16771. PAS_chr2-2_0350_Post_translation_PSTB_sec_Sgt2_Get4_Get5_complex
   PAS_chr2-2_0350_peptide => PAS_chr2-2_0350_translocate_1  (cytoplasm)

16772. PAS_chr2-2_0350_Post_translation_PSTB_sec_Get3_complex
   H2O + ATP + PAS_chr2-2_0350_translocate_1 => H+ + Phosphate + ADP + PAS_chr2-2_0350_translocate_2  (cytoplasm)

16773. PAS_chr2-2_0415 folding into c
   PAS_chr2-2_0415_peptide => PAS_chr2-2_0415_folding  (cytoplasm)

16774. PAS_chr2-2_0415 Misfolding
   PAS_chr2-2_0415_folding => PAS_chr2-2_0415_misfolding  (cytoplasm)

16775. PAS_chr2-2_0415 Misfolding
   PAS_chr2-2_0415_misfolding => PAS_chr2-2_0415_subunit  (cytoplasm)

16776. r_PAS_chr2-2_0415_subunit_degradation
   1181 H2O + 1181 ATP + PAS_chr2-2_0415_subunit => 1181 H+ + 1181 Phosphate + 28 L-Glutamine + 66 L-Glutamate + 1181 ADP + 10 L-Methionine + 100 L-Serine + 42 L-Alanine + 77 L-Aspartate + 29 Glycine + 55 L-Asparagine + 30 L-Arginine + 5 L-Tryptophan + 41 L-Phenylalanine + 63 L-Lysine + 29 L-Tyrosine + 36 L-Threonine + 11 L-Cysteine + 116 L-Leucine + 21 L-Histidine + 53 L-Valine + 29 L-Proline + 69 L-Isoleucine  (cytoplasm)

16777. PAS_chr2-2_0427 signal peptide recognition
   PAS_chr2-2_0427_peptide => PAS_chr2-2_0427_translocate_1  (cytoplasm)

16778. PAS_chr2-2_0427 signal peptide recognition
   PAS_chr2-2_0427_translocate_1 => PAS_chr2-2_0427_translocate_2  (cytoplasm)

16779. Biding of PAS_chr2-2_0427-SRPC-SRC to the translocator SEC61C SRCPC and SRC dissociation
   2 H2O + 2 GTP + PAS_chr2-2_0427_translocate_2 => H+ + 2 Phosphate + 2 GDP + PAS_chr2-2_0427_translocate_3  (cytoplasm)

16780. Biding of PAS_chr2-2_0427-SRPC-SRC to the translocator SEC61C alternative SRCPC and SRC dissociation
   2 H2O + 2 GTP + PAS_chr2-2_0427_translocate_2 => H+ + 2 Phosphate + 2 GDP + PAS_chr2-2_0427_translocate_3  (cytoplasm)

16781. PAS_chr2-2_0453_Post_translation_PSTA_sec_RAC_complex
   PAS_chr2-2_0453_peptide => PAS_chr2-2_0453_translocate_1  (cytoplasm)

16782. PAS_chr2-2_0453_Post_translation_PSTA_sec_Ssa1_Ydj1_Snl1_complex
   H2O + ATP + PAS_chr2-2_0453_translocate_1 => H+ + Phosphate + ADP + PAS_chr2-2_0453_translocate_2  (cytoplasm)

16783. PAS_chr2-2_0453_Post_translation_PSTA_sec_SEC61SEC63C_complex
   PAS_chr2-2_0453_translocate_2 => PAS_chr2-2_0453_translocate_3  (cytoplasm)

16784. PAS_chr2-2_0475_Post_translation_PSTA_sec_RAC_complex
   PAS_chr2-2_0475_peptide => PAS_chr2-2_0475_translocate_1  (cytoplasm)

16785. PAS_chr2-2_0475_Post_translation_PSTA_sec_Ssa1_Ydj1_Snl1_complex
   H2O + ATP + PAS_chr2-2_0475_translocate_1 => H+ + Phosphate + ADP + PAS_chr2-2_0475_translocate_2  (cytoplasm)

16786. PAS_chr2-2_0475_Post_translation_PSTA_sec_SEC61SEC63C_complex
   PAS_chr2-2_0475_translocate_2 => PAS_chr2-2_0475_translocate_3  (cytoplasm)

16787. PAS_chr3_0122 folding into c
   PAS_chr3_0122_peptide => PAS_chr3_0122_folding  (cytoplasm)

16788. PAS_chr3_0122 Misfolding
   PAS_chr3_0122_folding => PAS_chr3_0122_misfolding  (cytoplasm)

16789. PAS_chr3_0122 Misfolding
   PAS_chr3_0122_misfolding => PAS_chr3_0122_subunit  (cytoplasm)

16790. r_PAS_chr3_0122_subunit_degradation
   210 H2O + 210 ATP + PAS_chr3_0122_subunit => 210 H+ + 210 Phosphate + 12 L-Glutamine + 10 L-Glutamate + 210 ADP + 3 L-Methionine + 7 L-Serine + 11 L-Alanine + 10 L-Aspartate + 8 Glycine + 8 L-Asparagine + 3 L-Arginine + 2 L-Tryptophan + 10 L-Phenylalanine + 8 L-Lysine + 5 L-Tyrosine + 9 L-Threonine + 3 L-Cysteine + 20 L-Leucine + 2 L-Histidine + 15 L-Valine + 4 L-Proline + 13 L-Isoleucine  (cytoplasm)

16791. PAS_chr3_0143 folding into c
   PAS_chr3_0143_peptide => PAS_chr3_0143_folding  (cytoplasm)

16792. PAS_chr3_0143 Misfolding
   PAS_chr3_0143_folding => PAS_chr3_0143_misfolding  (cytoplasm)

16793. PAS_chr3_0143 Misfolding
   PAS_chr3_0143_misfolding => PAS_chr3_0143_subunit  (cytoplasm)

16794. r_PAS_chr3_0143_subunit_degradation
   265 H2O + 265 ATP + PAS_chr3_0143_subunit => 265 H+ + 265 Phosphate + 12 L-Glutamine + 13 L-Glutamate + 265 ADP + 5 L-Methionine + 17 L-Serine + 12 L-Alanine + 14 L-Aspartate + 15 Glycine + 12 L-Asparagine + 11 L-Arginine + 2 L-Tryptophan + 10 L-Phenylalanine + 13 L-Lysine + 5 L-Tyrosine + 14 L-Threonine + 4 L-Cysteine + 17 L-Leucine + 2 L-Histidine + 13 L-Valine + 3 L-Proline + 11 L-Isoleucine  (cytoplasm)

16795. PAS_chr3_0197_Post_translation_PSTA_sec_RAC_complex
   PAS_chr3_0197_peptide => PAS_chr3_0197_translocate_1  (cytoplasm)

16796. PAS_chr3_0197_Post_translation_PSTA_sec_Ssa1_Ydj1_Snl1_complex
   H2O + ATP + PAS_chr3_0197_translocate_1 => H+ + Phosphate + ADP + PAS_chr3_0197_translocate_2  (cytoplasm)

16797. PAS_chr3_0197_Post_translation_PSTA_sec_SEC61SEC63C_complex
   PAS_chr3_0197_translocate_2 => PAS_chr3_0197_translocate_3  (cytoplasm)

16798. PAS_chr3_0197_ERNG_NG_OSTC_complex ER N-glycosylation
   (Glc)3(GlcNAc)2(Man)9(PP-Dol)1 + PAS_chr3_0197 => Dolichyl phosphate + PAS_chr3_0197_G3M9  (endoplasmic reticulum)

16799. PAS_chr3_0197_ERNG_FLI_NG_Cwh41p_complex ER Glycan trimming I
   H2O + PAS_chr3_0197_G3M9 => D-Glucose + PAS_chr3_0197_G2M9  (endoplasmic reticulum)

16800. PAS_chr3_0197_ERNG_FLII_NG_Rot2p_complex ER Glycan trimming II
   H2O + PAS_chr3_0197_G2M9 => D-Glucose + PAS_chr3_0197_G1M9  (endoplasmic reticulum)

16801. PAS_chr3_0197_ERNG_FLIII_NG_Rot2p_complex ER Glycan trimming III
   H2O + PAS_chr3_0197_G1M9 => D-Glucose + PAS_chr3_0197_M9  (endoplasmic reticulum)

16802. PAS_chr3_0197_ERNG_FLIV_NG_Mns1p_complex ER demanosylation I
   H2O + PAS_chr3_0197_M9 => D-Mannose + PAS_chr3_0197_M8  (endoplasmic reticulum)

16803. PAS_chr3_0197_M8_COPII_TransM_ERGL1B_sec_Sec12p_Sar1p_Sec23p_Sec24p_Bet1p_Bos1p_complex Pre budding complex forming for soluble proteins
   H2O + GTP + PAS_chr3_0197_M8 => Phosphate + H+ + GDP + PAS_chr3_0197_M8_COP_coated  (endoplasmic reticulum)

16804. PAS_chr3_0197_M8_COPII_TransM_ERGL1B_sec_Sec12p_Sar1p_Shl23p_Lst1p_Bet1p_Bos1p_complex Pre budding complex forming for soluble proteins
   H2O + GTP + PAS_chr3_0197_M8 => Phosphate + H+ + GDP + PAS_chr3_0197_M8_COP_coated  (endoplasmic reticulum)

16805. PAS chr3 0197 M9 ERAD misfold sec Kar2p complex
   8 ATP + 8 H2O + PAS_chr3_0197_M9 => 8 ADP + 8 Phosphate + 8 H+ + PAS_chr3_0197_M9_misf  (endoplasmic reticulum)

16806. PAS chr3 0197 M9 ERAD2B
   PAS_chr3_0197_M9_misf => PAS_chr3_0197_M9_misf_G1  (endoplasmic reticulum)

16807. PAS_chr3_0197_M9_ER demanosylation_s_ERAD3A_sec_Mns1p_complex
   H2O + PAS_chr3_0197_M9_misf_G1 => D-Mannose + PAS_chr3_0197_M9_misf_G2  (endoplasmic reticulum)

16808. PAS_chr3_0197_M9_ERNG_FL_NG_Htm1p_Pdi1P complex ER demanosylation
   H2O + PAS_chr3_0197_M9_misf_G2 => D-Mannose + PAS_chr3_0197_M9_misf_G3  (endoplasmic reticulum)